Dermacoccus_nishinomiyaensis (opencobra/cobratoolbox): Glycine, serine, alanine and threonine metabolism
Organism: Dermacoccus nishinomiyaensis
19 reactions and 30 genes.

reaction | equation | compartment | EC | gene rule | PMID
aspartate kinase, irreversible | ATP + L-aspartate(1-) => ADP + 4-Phospho-L-aspartate | cytosol | - | g.244937.CDS.2693 or g.244937.CDS.1799 | -
aspartate-semialdehyde dehydrogenase | NADP+ + phosphate + L-Aspartate 4-semialdehyde <=> H+ + NADPH + 4-Phospho-L-aspartate | cytosol | 1.2.1.11 | (g.244937.CDS.2409 or g.244937.CDS.2795) or (g.244937.CDS.2409 or g.244937.CDS.2795) | -
choline dehydrogenase | NAD+ + Choline => H+ + NADH + betaine aldehyde | cytosol | 1.1.1, 1.1.1.1 | g.244937.CDS.1713 or (g.244937.CDS.2670 or g.244937.CDS.330 or g.244937.CDS.1190 or g.244937.CDS.848 or g.244937.CDS.568 or g.244937.CDS.52) | -
betaine-aldehyde dehydrogenase | H2O + NAD+ + betaine aldehyde => 2 H+ + NADH + glycine betaine | cytosol | 1.2.1.8 | g.244937.CDS.1009 | -
betaine-aldehyde dehydrogenase | H2O + NADP+ + betaine aldehyde => 2 H+ + NADPH + glycine betaine | cytosol | 1.2.1.8 | g.244937.CDS.1009 | -
homoserine dehydrogenase (NADH) | NAD+ + L-homoserine <=> H+ + NADH + L-Aspartate 4-semialdehyde | cytosol | - | g.244937.CDS.25 or g.244937.CDS.25 | -
homoserine dehydrogenase (NADPH) | NADP+ + L-homoserine <=> H+ + NADPH + L-Aspartate 4-semialdehyde | cytosol | 1.1.1.3 | g.244937.CDS.25 or g.244937.CDS.25 | -
homoserine kinase | ATP + L-homoserine => H+ + ADP + O-phosphonato-L-homoserine(2-) | cytosol | 2.7.1.39 | g.244937.CDS.296 | -
threonine synthase | H2O + O-phosphonato-L-homoserine(2-) => phosphate + L-threonine | cytosol | 4.2.3.1 | g.244937.CDS.823 | -
Threonine Aldolase | L-threonine <=> Glycine + acetaldehyde | cytosol | - | g.244937.CDS.1495 | -
glycine-cleavage complex | H+ + Glycine + Lipoylprotein => CO2 + S-Aminomethyldihydrolipoylprotein | cytosol | 1.4.4.2 | g.244937.CDS.1342 | -
glycine cleavage complex | 5,6,7,8-Tetrahydrofolate + S-Aminomethyldihydrolipoylprotein => Ammonium + Dihydrolipolprotein + 5,10-Methylenetetrahydrofolate | cytosol | 2.1.2.10 | (g.244937.CDS.1094 and g.244937.CDS.1755) or g.244937.CDS.2589 | -
glycine-cleavage complex | NAD+ + Dihydrolipolprotein => H+ + NADH + Lipoylprotein | cytosol | 1.8.1.4 | (g.244937.CDS.1909 or g.244937.CDS.2220) or (g.244937.CDS.1342 and g.244937.CDS.1755) or (unknown gene and g.244937.CDS.1755 and unknown gene) | -
glycine hydroxymethyltransferase, reversible | 5,6,7,8-Tetrahydrofolate + L-serine <=> H2O + Glycine + 5,10-Methylenetetrahydrofolate | cytosol | 2.1.2.1 | g.244937.CDS.1787 | -
L-threonine deaminase | L-threonine => Ammonium + 2-Oxobutanoate | cytosol | 4.3.1.19 | g.244937.CDS.2040 or g.244937.CDS.641 | -
3-Phospho-D-glycerateNAD+ 2-oxidoreductase | NAD+ + 3-Phospho-D-glycerate <=> H+ + NADH + 3-phosphonatooxypyruvate(3-) | cytosol | - | g.244937.CDS.448 or g.244937.CDS.1204 | -
phosphoserine transaminase | L-glutamate(1-) + 3-phosphonatooxypyruvate(3-) => 2-Oxoglutarate + O-Phospho-L-serine | cytosol | 2.6.1.52 | g.244937.CDS.2125 | -
phosphoserine phosphatase (L-serine) | H2O + O-Phospho-L-serine => phosphate + L-serine | cytosol | 3.1.3.3 | g.244937.CDS.1482 | -
L-Serine hydro-lyase (adding homocysteine) | Hydrogen sulfide + L-serine => H2O + L-cysteine | cytosol | - | g.244937.CDS.1524 | -

Genes: g.244937.CDS.2409, g.244937.CDS.2795, g.244937.CDS.2693, g.244937.CDS.1799, g.244937.CDS.1009, g.244937.CDS.1713, g.244937.CDS.2670, g.244937.CDS.330, g.244937.CDS.1190, g.244937.CDS.848, g.244937.CDS.568, g.244937.CDS.52, g.244937.CDS.1524, g.244937.CDS.1342, g.244937.CDS.1094, g.244937.CDS.1755, g.244937.CDS.2589, g.244937.CDS.1909, g.244937.CDS.2220, g.244937.CDS.1787, g.244937.CDS.25, g.244937.CDS.296, g.244937.CDS.448, g.244937.CDS.1204, g.244937.CDS.2125, g.244937.CDS.1482, g.244937.CDS.1495, g.244937.CDS.2040, g.244937.CDS.641, g.244937.CDS.823